Lactobacillus jensenii DSM 20557 (Tjmoutinho/Lactobacillus): Pantothenate and CoA biosynthesis
Organism: Lactobacillus jensenii DSM 20557
8 reactions and 3 genes.
The model file names no subsystems; reactions are grouped by the subsystem or pathway that their identifiers have in BiGG, VMH, KEGG or MetaCyc, so a group may be only a fragment of its pathway.

reaction | equation | compartment | EC | gene rule | PMID
rxn12510_c: ATP:pantothenate 4'-phosphotransferase | ATP + PAN <=> ADP + H+ + 4-phosphopantothenate | cytosol | 2.7.1.33 | 1423762_._3_._peg_._764 or 1423762_._3_._peg_._764 | -
rxn09177_c: (R)-4'-Phosphopantothenate:L-cysteine ligase | CTP + L-Cysteine + 4-phosphopantothenate => PPi + CMP + 2 H+ + (R)-4'-Phosphopantothenoyl-L-cysteine | cytosol | 6.3.2.5 | 1423762_._3_._peg_._1165 | -
rxn03047_c: ATP:pantothenate 4'-phosphotransferase | ATP + N-Pantothenoylcysteine <=> ADP + H+ + (R)-4'-Phosphopantothenoyl-L-cysteine | cytosol | 2.7.1.33 | 1423762_._3_._peg_._764 | -
rxn02341_c: N-[(R)-4'-Phosphopantothenoyl]-L-cysteine carboxy-lyase | H+ + (R)-4'-Phosphopantothenoyl-L-cysteine => CO2 + Phosphopantetheine | cytosol | 4.1.1.36 | 1423762_._3_._peg_._1165 and 1423762_._3_._peg_._1165 | -
rxn02175_c: ATP:pantetheine-4'-phosphate adenylyltransferase | ATP + Phosphopantetheine <=> PPi + Dephospho-CoA | cytosol | 2.7.7.3 | 1423762_._3_._peg_._604 | -
rxn02128_c: ATP:pantothenate 4'-phosphotransferase | ATP + Pantetheine <=> ADP + H+ + Phosphopantetheine | cytosol | 2.7.1.33, 2.7.1.34 | 1423762_._3_._peg_._764 | -
rxn06022_c: [Acyl-carrier-protein] 4'-pantetheine-phosphohydrolase | 2 H+ + Phosphopantetheine + apo-ACP => H2O + ACP | cytosol | 3.1.4.14 | - | -
rxn12512_c: (R)-4'-Phosphopantothenate:L-cysteine ligase | ATP + L-Cysteine + 4-phosphopantothenate => PPi + AMP + 2 H+ + (R)-4'-Phosphopantothenoyl-L-cysteine | cytosol | 6.3.2.5, 6.3.2.51 | 1423762_._3_._peg_._1165 | -

Genes: 1423762_._3_._peg_._1165, 1423762_._3_._peg_._604, 1423762_._3_._peg_._764